Aminotransferases:Aromatic Pathway and More, A work in progress|Histidine Biosynthesis|Homogentisate pathway of aromatic compound degradation in an organism or community that the file does not name
Subsystem of AAA028N15Balanced (celawson87/reverseEcology), a genome-scale metabolic model of an organism or community that the file does not name. It holds 3 reactions and 1 gene.

reaction | equation | compartment | EC | gene rule | PMID
rxn00527: L-Tyrosine:2-oxoglutarate aminotransferase | 2-Oxoglutarate + L-Tyrosine <-> L-Glutamate + p-hydroxyphenylpyruvate | cytoplasm | 2.6.1.1, 2.6.1.1, 2.6.1.9, 2.6.1.5, 2.6.1.57, 2.6.1.9 | unknown gene and kb|g.236167.CDS.450 | -
rxn02320: 5-Amino-2-oxopentanoate:2-oxoglutarate aminotransferase | 2-Oxoglutarate + L-histidinol-phosphate <-> L-Glutamate + imidazole acetol-phosphate | cytoplasm | 2.6.1.9 | unknown gene and kb|g.236167.CDS.450 | -
rxn00493: L-Phenylalanine:2-oxoglutarate aminotransferase | 2-Oxoglutarate + L-Phenylalanine <-> L-Glutamate + Phenylpyruvate | cytoplasm | 2.6.1.1, 2.6.1.1, 2.6.1.9, 2.6.1.5, 2.6.1.57, 2.6.1.58, 2.6.1.9 | unknown gene and kb|g.236167.CDS.450 | -